beta-Alanine metabolism in an organism or community that the file does not name
Subsystem of AAA027D23_SEED_model (celawson87/reverseEcology), a genome-scale metabolic model of an organism or community that the file does not name. It holds 3 reactions and 5 genes.
The model file names no subsystems; reactions are grouped by the subsystem or pathway that their identifiers have in BiGG, VMH, KEGG or MetaCyc, so a group may be only a fragment of its pathway.

reaction | equation | compartment | EC | gene rule | PMID
rxn00656_c0: L-Alanine:3-oxopropanoate aminotransferase | 3-Oxopropanoate + L-Alanine <-> beta-Alanine + Pyruvate | cytosol_0 | 2.6.1.18 | AAA027D23_CDS_1332 or AAA027D23_CDS_1996 | -
rxn01791_c0: Pantoate beta alanine ligase AMP forming | beta-Alanine + ATP + Pantoate -> AMP + PAN + PPi | cytosol_0 | 6.3.2.1 | AAA027D23_CDS_2208 | -
rxn00501_c0: 3-Oxopropanoate:NAD+ oxidoreductase (decarboxylating, | NAD + CoA + 3-Oxopropanoate <-> CO2 + NADH + Acetyl-CoA | cytosol_0 | 1.2.1.18 | AAA027D23_CDS_1916 or AAA027D23_CDS_1508 | -